One subsystem of AGORA 1.03 Gemella sanguinis ATCC700632, a genome-scale metabolic model of Gemella sanguinis ATCC700632: 8 reactions and 7 genes.

1. 2-Hydroxybutyrate:NAD+ Oxidoreductase, EC 1.1.1.27
   2-Hydroxybutyrate + NAD+ <=> 2-Oxobutanoate + H+ + NADH  (cytosol)
   Genes: g.241224.CDS.1226

2. 2-Oxobutanoate formate lyase, EC 2.3.1, 2.3.1.54
   2-Oxobutanoate + CoA => Formate + Propanoyl-CoA  (cytosol)
   Genes: g.241224.CDS.45

3. Phosphate acetyltransferase, EC 2.3.1.222, 2.3.1.8
   phosphate + Propanoyl-CoA => CoA + Propanoyl phosphate  (cytosol)
   Genes: g.241224.CDS.986

4. Propionate kinase, EC 2.7.2.15
   ADP + Propanoyl phosphate <=> ATP + propionate  (cytosol)
   Genes: g.241224.CDS.995

5. S 2 Methyl 3 oxopropanoyl CoA pyruvate carboxyltransferase
   (S)-methylmalonyl-CoA(5-) + pyruvate <=> Oxaloacetate + Propanoyl-CoA  (cytosol)
   Genes: g.241224.CDS.299

6. Malonyl CoA pyruvate carboxytransferase
   Malonyl-CoA + pyruvate <=> Acetyl-CoA + Oxaloacetate  (cytosol)
   Genes: g.241224.CDS.299

7. (S)-Methylmalonyl-CoA hydrolase
   H2O + (S)-methylmalonyl-CoA(5-) => Methylmalonate + CoA + H+  (cytosol)
   Genes: g.241224.CDS.36

8. 3-Oxopropanoate:NADP+ oxidoreductase (decarboxylating, CoA-acetylating)
   CoA + 3-oxopropanoate + NADP+ <=> H+ + Malonyl-CoA + NADPH  (cytosol)
   Genes: g.241224.CDS.770

Genes: g.241224.CDS.1226, g.241224.CDS.299, g.241224.CDS.36, g.241224.CDS.770, g.241224.CDS.45, g.241224.CDS.995, g.241224.CDS.986

Subsystem: Propanoate metabolism